# Nucleotide metabolism - Klebsiella pneumoniae subsp. pneumoniae HS11286
KEGG pathway kpm01232
Organism: Klebsiella pneumoniae subsp. pneumoniae HS11286 (Prokaryotes > Bacteria > Enterobacteria > Klebsiella)
Projected from a reference pathway through KEGG orthologs, so not all of it need apply to this organism.
Class: Pathway map

Deoxyribonucleotide biosynthesis, ADP/GDP/CDP/UDP => dATP/dGTP/dCTP/dUTP (module M00053, complete in this genome)
1. ADP => dADP. dADP + Thioredoxin disulfide + H2O <=> Thioredoxin + ADP (R02017, EC 1.17.4.1). Catalysed by ribonucleoside-diphosphate reductase alpha chain: KPHS_37080, KPHS_40790, KPHS_p101300; ribonucleoside-diphosphate reductase beta chain: KPHS_37090, KPHS_40800, KPHS_p101290.
2. dADP <=> dATP. ATP + dADP <=> ADP + dATP (R01137, EC 2.7.4.6). Catalysed by nucleoside-diphosphate kinase: KPHS_39200.
3. New starting compound: GDP => dGDP. dGDP + Thioredoxin disulfide + H2O <=> GDP + Thioredoxin (R02019, EC 1.17.4.1). Catalysed by ribonucleoside-diphosphate reductase alpha chain: KPHS_37080, KPHS_40790, KPHS_p101300; ribonucleoside-diphosphate reductase beta chain: KPHS_37090, KPHS_40800, KPHS_p101290.
4. dGDP <=> dGTP. ATP + dGDP <=> ADP + dGTP (R01857, EC 2.7.4.6). Catalysed by nucleoside-diphosphate kinase: KPHS_39200.
5. New starting compound: CDP => dCDP. dCDP + Thioredoxin disulfide + H2O <=> Thioredoxin + CDP (R02024, EC 1.17.4.1). Catalysed by ribonucleoside-diphosphate reductase alpha chain: KPHS_37080, KPHS_40790, KPHS_p101300; ribonucleoside-diphosphate reductase beta chain: KPHS_37090, KPHS_40800, KPHS_p101290.
6. dCDP <=> dCTP. ATP + dCDP <=> ADP + dCTP (R02326, EC 2.7.4.6). Catalysed by nucleoside-diphosphate kinase: KPHS_39200.
7. New starting compound: UDP <=> dUDP. dUDP + Thioredoxin disulfide + H2O <=> Thioredoxin + UDP (R02018, EC 1.17.4.1). Catalysed by ribonucleoside-diphosphate reductase alpha chain: KPHS_37080, KPHS_40790, KPHS_p101300; ribonucleoside-diphosphate reductase beta chain: KPHS_37090, KPHS_40800, KPHS_p101290.
8. dUDP <=> dUTP. ATP + dUDP <=> ADP + dUTP (R02331, EC 2.7.4.6). Catalysed by nucleoside-diphosphate kinase: KPHS_39200.

Pyrimidine deoxyribonucleotide biosynthesis, UDP => dTTP (module M00938, complete in this genome)
1. UDP <=> dUDP. Reaction R02018 (KPHS_37080, KPHS_40790, KPHS_p101300, KPHS_37090, KPHS_40800, KPHS_p101290), as in step 7 of module M00053.
2. dUDP <=> dUTP. Reaction R02331 (KPHS_39200), as in step 8 of module M00053.
3. dUTP => dUMP. dUTP + H2O <=> dUMP + Diphosphate (R02100, EC 3.6.1.23). Catalysed by dUTP diphosphatase: KPHS_51430.
4. dUMP => dTMP. dUMP + 5,10-Methylenetetrahydrofolate <=> Dihydrofolate + dTMP (R02101, EC 2.1.1.45). Catalysed by thymidylate synthase: KPHS_42990.
5. dTMP => dTDP. ATP + dTMP <=> ADP + dTDP (R02094, EC 2.7.4.9). Catalysed by dTMP kinase: KPHS_19750.
6. dTDP <=> dTTP. ATP + dTDP <=> ADP + dTTP (R02093, EC 2.7.4.6). Catalysed by nucleoside-diphosphate kinase: KPHS_39200.

Guanine ribonucleotide biosynthesis, IMP => GDP,GTP (module M00050, complete in this genome)
1. IMP => Xanthosine 5'-phosphate. IMP + NAD+ + H2O <=> Xanthosine 5'-phosphate + NADH + H+ (R01130, EC 1.1.1.205). Catalysed by IMP dehydrogenase: KPHS_39090.
2. Xanthosine 5'-phosphate => GMP. ATP + Xanthosine 5'-phosphate + Ammonia <=> AMP + Diphosphate + GMP (R01230, EC 6.3.5.2). Catalysed by GMP synthase (glutamine-hydrolysing): KPHS_27330, KPHS_27700, KPHS_39070. Alternatively: ATP + Xanthosine 5'-phosphate + L-Glutamine + H2O <=> AMP + Diphosphate + GMP + L-Glutamate (R01231, EC 6.3.5.2). Catalysed by GMP synthase (glutamine-hydrolysing): KPHS_27330, KPHS_27700, KPHS_39070.
3. GMP <=> GDP. ATP + GMP <=> ADP + GDP (R00332, EC 2.7.4.8). Catalysed by guanylate kinase: KPHS_51620.
4. GDP <=> GTP. ATP + GDP <=> ADP + GTP (R00330, EC 2.7.4.6). Catalysed by nucleoside-diphosphate kinase: KPHS_39200.

Pyrimidine ribonucleotide biosynthesis, UMP => UDP/UTP,CDP/CTP (module M00052, complete in this genome)
1. UMP <=> UDP. ATP + UMP <=> ADP + UDP (R00158, EC 2.7.4.22). Catalysed by uridylate kinase: KPHS_09180.
2. UDP <=> UTP. ATP + UDP <=> ADP + UTP (R00156, EC 2.7.4.6). Catalysed by nucleoside-diphosphate kinase: KPHS_39200.
3. UTP => CTP. ATP + UTP + Ammonia <=> ADP + Orthophosphate + CTP (R00571, EC 6.3.4.2). Catalysed by CTP synthase: KPHS_42010. Alternatively: ATP + UTP + L-Glutamine + H2O <=> ADP + Orthophosphate + CTP + L-Glutamate (R00573, EC 6.3.4.2). Catalysed by CTP synthase: KPHS_42010.
4. CTP <=> CDP. ATP + CDP <=> ADP + CTP (R00570, EC 2.7.4.6). Catalysed by nucleoside-diphosphate kinase: KPHS_39200.

Adenine ribonucleotide biosynthesis, IMP => ADP,ATP (module M00049, complete in this genome)
1. IMP => N6-(1,2-Dicarboxyethyl)-AMP. GTP + IMP + L-Aspartate <=> GDP + Orthophosphate + N6-(1,2-Dicarboxyethyl)-AMP (R01135, EC 6.3.4.4). Catalysed by adenylosuccinate synthase: KPHS_04230.
2. N6-(1,2-Dicarboxyethyl)-AMP => AMP. N6-(1,2-Dicarboxyethyl)-AMP <=> Fumarate + AMP (R01083, EC 4.3.2.2). Catalysed by adenylosuccinate lyase: KPHS_20160.
3. AMP <=> ADP. ATP + AMP <=> 2 ADP (R00127, EC 2.7.4.3). Catalysed by adenylate kinase: KPHS_12020.
4. ADP <=> ATP. ATP + NDP <=> ADP + Nucleoside triphosphate (R00331, EC 2.7.4.6). Catalysed by nucleoside-diphosphate kinase: KPHS_39200.

Adenine ribonucleotide degradation, AMP => Urate (module M00958, partly present)
1. AMP => IMP. Reaction R00181. No gene is listed for this step.
2. IMP => Inosine. IMP + H2O <=> Inosine + Orthophosphate (R01126, EC 3.1.3.5, 3.1.3.-). Catalysed by 5'-nucleotidase: KPHS_15290; 5'/3'-nucleotidase: KPHS_41810; 5'-nucleotidase / UDP-sugar diphosphatase: KPHS_12090; GMP/IMP 5'-nucleotidase: KPHS_49210.
3. From the substrate of step 1: AMP => Adenosine. AMP + H2O <=> Adenosine + Orthophosphate (R00183, EC 3.1.3.5). Catalysed by 5'-nucleotidase: KPHS_15290; 5'/3'-nucleotidase: KPHS_41810; 5'-nucleotidase / UDP-sugar diphosphatase: KPHS_12090.
4. Adenosine => Inosine. Adenosine + H2O <=> Inosine + Ammonia (R01560, EC 3.5.4.4). Catalysed by adenosine deaminase: KPHS_29370; purine-nucleoside/S-methyl-5'-thioadenosine phosphorylase / adenosine deaminase: KPHS_30970, KPHS_39860.
5. Inosine <=> Hypoxanthine. Inosine + Orthophosphate <=> Hypoxanthine + alpha-D-Ribose 1-phosphate (R01863, EC 2.4.2.1). Catalysed by purine-nucleoside phosphorylase: KPHS_06930; purine-nucleoside/S-methyl-5'-thioadenosine phosphorylase / adenosine deaminase: KPHS_30970, KPHS_39860; purine/pyrimidine-nucleoside phosphorylase: KPHS_10730.
6. Hypoxanthine => Xanthine. Reaction R01768 or R01769. No gene is listed for this step.
7. Xanthine => Urate. Reaction R02103 or R02107. No gene is listed for this step.

Guanine ribonucleotide degradation, GMP => Urate (module M00959, partly present)
1. GMP => Guanosine. GMP + H2O <=> Guanosine + Orthophosphate (R01227, EC 3.1.3.5, 3.1.3.-). Catalysed by 5'-nucleotidase: KPHS_15290; 5'/3'-nucleotidase: KPHS_41810; 5'-nucleotidase / UDP-sugar diphosphatase: KPHS_12090; GMP/IMP 5'-nucleotidase: KPHS_49210.
2. Guanosine <=> Guanine. Guanosine + Orthophosphate <=> Guanine + alpha-D-Ribose 1-phosphate (R02147, EC 2.4.2.1). Catalysed by purine-nucleoside phosphorylase: KPHS_06930; purine-nucleoside/S-methyl-5'-thioadenosine phosphorylase / adenosine deaminase: KPHS_30970, KPHS_39860; purine/pyrimidine-nucleoside phosphorylase: KPHS_10730.
3. Guanine => Xanthine. Guanine + H2O <=> Xanthine + Ammonia (R01676, EC 3.5.4.3). Catalysed by guanine deaminase: KPHS_27450, KPHS_38030.
4. Xanthine => Urate. Reaction R02103 or R02107. No gene is listed for this step.

Further reactions
- AMP => Adenine. AMP + H2O <=> Adenine + D-Ribose 5-phosphate (R00182, EC 3.2.2.4). Catalysed by AMP nucleosidase: KPHS_35040; pyrimidine/purine-5'-nucleotide nucleosidase: KPHS_42150.
- Adenine <=> AMP. AMP + Diphosphate <=> Adenine + 5-Phospho-alpha-D-ribose 1-diphosphate (R00190, EC 2.4.2.7). Catalysed by adenine phosphoribosyltransferase: KPHS_11960.
- Adenine => Hypoxanthine. Adenine + H2O <=> Hypoxanthine + Ammonia (R01244, EC 3.5.4.2). Catalysed by adenine deaminase: KPHS_36150.
- Hypoxanthine => IMP. IMP + Diphosphate <=> Hypoxanthine + 5-Phospho-alpha-D-ribose 1-diphosphate (R01132, EC 2.4.2.8). Catalysed by hypoxanthine phosphoribosyltransferase: KPHS_08600.
- GMP => IMP. IMP + Ammonia + NADP+ <=> GMP + NADPH + H+ (R01134, EC 1.7.1.7). Catalysed by GMP reductase: KPHS_08260.
- dGTP => Deoxyguanosine. dGTP + H2O <=> Deoxyguanosine + Triphosphate (R01856, EC 3.1.5.1). Catalysed by dGTPase: KPHS_09090.
- dGMP => Deoxyguanosine. dGMP + H2O <=> Deoxyguanosine + Orthophosphate (R01968, EC 3.1.3.5, 3.1.3.89). Catalysed by 5'-nucleotidase: KPHS_15290; 5'/3'-nucleotidase: KPHS_41810; 5'-deoxynucleotidase: KPHS_37490; 5'-nucleotidase / UDP-sugar diphosphatase: KPHS_12090.
- Deoxyguanosine <=> Guanine. Deoxyguanosine + Orthophosphate <=> Guanine + 2-Deoxy-D-ribose 1-phosphate (R01969, EC 2.4.2.1). Catalysed by purine-nucleoside phosphorylase: KPHS_06930.
- Guanine => GMP. GMP + Diphosphate <=> Guanine + 5-Phospho-alpha-D-ribose 1-diphosphate (R01229, EC 2.4.2.22, 2.4.2.8). Catalysed by hypoxanthine phosphoribosyltransferase: KPHS_08600; xanthine phosphoribosyltransferase: KPHS_09760.
- dGMP <=> dGDP. ATP + dGMP <=> ADP + dGDP (R02090, EC 2.7.4.8). Catalysed by guanylate kinase: KPHS_51620.
- CMP => Cytosine. CMP + H2O <=> Cytosine + D-Ribose 5-phosphate (R00510, EC 3.2.2.10). Catalysed by pyrimidine/purine-5'-nucleotide nucleosidase: KPHS_42150.
- Cytosine => Uracil. Cytosine + H2O <=> Uracil + Ammonia (R00974, EC 3.5.4.1). Catalysed by cytosine/creatinine deaminase: KPHS_14690, KPHS_30190, KPHS_49020.
- Uracil => UMP. UMP + Diphosphate <=> Uracil + 5-Phospho-alpha-D-ribose 1-diphosphate (R00966, EC 2.4.2.9). Catalysed by uracil phosphoribosyltransferase: KPHS_38940.
- UMP => Uridine. UMP + H2O <=> Uridine + Orthophosphate (R00963, EC 3.1.3.5, 3.1.3.-). Catalysed by 5'-nucleotidase: KPHS_15290; 5'/3'-nucleotidase: KPHS_41810; pyrimidine 5'-nucleotidase: KPHS_06830; 5'-nucleotidase / UDP-sugar diphosphatase: KPHS_12090.
- Uridine => UMP. ATP + Uridine <=> ADP + UMP (R00964, EC 2.7.1.48). Catalysed by uridine kinase: KPHS_35780.
- UMP => Uracil. UMP + H2O <=> Uracil + D-Ribose 5-phosphate (R12955, EC 3.2.2.10). Catalysed by pyrimidine/purine-5'-nucleotide nucleosidase: KPHS_42150.
- Uridine => UMP. GTP + Uridine <=> GDP + UMP (R00968, EC 2.7.1.48). Catalysed by uridine kinase: KPHS_35780.
- Uridine => Uracil. Uridine + H2O <=> Uracil + D-Ribose (R01080, EC 3.2.2.3, 3.2.2.8). Catalysed by pyrimidine-specific ribonucleoside hydrolase: KPHS_28840; non-specific riboncleoside hydrolase: KPHS_07350.
- Uridine <=> Uracil. Uridine + Orthophosphate <=> Uracil + alpha-D-Ribose 1-phosphate (R01876, EC 2.4.2.2, 2.4.2.3). Catalysed by uridine phosphorylase: KPHS_01720; purine/pyrimidine-nucleoside phosphorylase: KPHS_10730.
- CMP => Cytidine. CMP + H2O <=> Cytidine + Orthophosphate (R00511, EC 3.1.3.5, 3.1.3.-). Catalysed by 5'-nucleotidase: KPHS_15290; 5'/3'-nucleotidase: KPHS_41810; pyrimidine 5'-nucleotidase: KPHS_06830; 5'-nucleotidase / UDP-sugar diphosphatase: KPHS_12090.
- Cytidine => CMP. ATP + Cytidine <=> ADP + CMP (R00513, EC 2.7.1.48). Catalysed by uridine kinase: KPHS_35780.
- CMP <=> CDP. ATP + CMP <=> ADP + CDP (R00512, EC 2.7.4.25). Catalysed by CMP/dCMP kinase: KPHS_18170.
- Cytidine => CMP. GTP + Cytidine <=> GDP + CMP (R00517, EC 2.7.1.48). Catalysed by uridine kinase: KPHS_35780.
- Cytidine => Uridine. Cytidine + H2O <=> Uridine + Ammonia (R01878, EC 3.5.4.5). Catalysed by cytidine deaminase: KPHS_36470.
- Cytidine => Cytosine. Cytidine + H2O <=> Cytosine + D-Ribose (R02137, EC 3.2.2.8). Catalysed by pyrimidine-specific ribonucleoside hydrolase: KPHS_28840; non-specific riboncleoside hydrolase: KPHS_07350.
- Cytidine <=> Cytosine. Cytidine + Orthophosphate <=> Cytosine + alpha-D-Ribose 1-phosphate (R02296, EC 2.4.2.2). Catalysed by purine/pyrimidine-nucleoside phosphorylase: KPHS_10730.
- dCTP => dCMP. dCTP + H2O <=> dCMP + Diphosphate (R01668, EC 3.6.1.65). Catalysed by (d)CTP diphosphatase: KPHS_21070.
- dUMP => dUDP. ATP + dUMP <=> ADP + dUDP (R02098, EC 2.7.4.9). Catalysed by dTMP kinase: KPHS_19750.
- dUMP => Deoxyuridine. dUMP + H2O <=> Deoxyuridine + Orthophosphate (R02102, EC 3.1.3.5, 3.1.3.89, 3.1.3.-). Catalysed by 5'-nucleotidase: KPHS_15290; 5'/3'-nucleotidase: KPHS_41810; 5'-deoxynucleotidase: KPHS_37490; pyrimidine 5'-nucleotidase: KPHS_06830; 5'-nucleotidase / UDP-sugar diphosphatase: KPHS_12090.
- Deoxyuridine => dUMP. ATP + Deoxyuridine <=> ADP + dUMP (R02099, EC 2.7.1.21). Catalysed by thymidine kinase: KPHS_31960.
- dCMP => Deoxycytidine. dCMP + H2O <=> Deoxycytidine + Orthophosphate (R01664, EC 3.1.3.5, 3.1.3.89, 3.1.3.-). Catalysed by 5'-nucleotidase: KPHS_15290; 5'/3'-nucleotidase: KPHS_41810; 5'-deoxynucleotidase: KPHS_37490; pyrimidine 5'-nucleotidase: KPHS_06830; 5'-nucleotidase / UDP-sugar diphosphatase: KPHS_12090.
- dCMP <=> dCDP. ATP + dCMP <=> ADP + dCDP (R01665, EC 2.7.4.25). Catalysed by CMP/dCMP kinase: KPHS_18170.
- Deoxycytidine => Deoxyuridine. Deoxycytidine + H2O <=> Deoxyuridine + Ammonia (R02485, EC 3.5.4.5). Catalysed by cytidine deaminase: KPHS_36470.
- dCTP => dUTP. dCTP + H2O <=> dUTP + Ammonia (R02325, EC 3.5.4.13). Catalysed by dCTP deaminase: KPHS_35770.
- dTMP => Thymidine. dTMP + H2O <=> Thymidine + Orthophosphate (R01569, EC 3.1.3.5, 3.1.3.89, 3.1.3.-). Catalysed by 5'-nucleotidase: KPHS_15290; 5'/3'-nucleotidase: KPHS_41810; 5'-deoxynucleotidase: KPHS_37490; pyrimidine 5'-nucleotidase: KPHS_06830; 5'-nucleotidase / UDP-sugar diphosphatase: KPHS_12090.
- Thymidine => dTMP. ATP + Thymidine <=> ADP + dTMP (R01567, EC 2.7.1.21). Catalysed by thymidine kinase: KPHS_31960.
- dTMP => Thymine. dTMP + H2O <=> Thymine + 2-Deoxy-D-ribose 1-phosphate (R12956, EC 3.2.2.10). Catalysed by pyrimidine/purine-5'-nucleotide nucleosidase: KPHS_42150.
- Thymidine <=> Thymine. Thymidine + Orthophosphate <=> Thymine + 2-Deoxy-D-ribose 1-phosphate (R01570, EC 2.4.2.2, 2.4.2.4). Catalysed by thymidine phosphorylase: KPHS_06910; purine/pyrimidine-nucleoside phosphorylase: KPHS_10730.
- dTTP => dTMP. dTTP + H2O <=> dTMP + Diphosphate (R11323, EC 3.6.1.9, 3.6.1.-). Catalysed by nucleoside triphosphate diphosphatase: KPHS_42020; nucleoside triphosphate pyrophosphatase: KPHS_47870.
- Inosine <=> IMP. ATP + Inosine <=> ADP + IMP (R01131, EC 2.7.1.73). Catalysed by inosine kinase: KPHS_12040.
- Adenosine <=> Adenine. Adenosine + Orthophosphate <=> Adenine + alpha-D-Ribose 1-phosphate (R01561, EC 2.4.2.1). Catalysed by purine-nucleoside phosphorylase: KPHS_06930; purine-nucleoside/S-methyl-5'-thioadenosine phosphorylase / adenosine deaminase: KPHS_30970, KPHS_39860; purine/pyrimidine-nucleoside phosphorylase: KPHS_10730.
- Xanthine => Xanthosine 5'-phosphate. Xanthosine 5'-phosphate + Diphosphate <=> Xanthine + 5-Phospho-alpha-D-ribose 1-diphosphate (R02142, EC 2.4.2.22, 2.4.2.8). Catalysed by hypoxanthine phosphoribosyltransferase: KPHS_08600; xanthine phosphoribosyltransferase: KPHS_09760.
- Xanthosine 5'-phosphate => Xanthosine. Xanthosine 5'-phosphate + H2O <=> Xanthosine + Orthophosphate (R02719, EC 3.1.3.5). Catalysed by 5'-nucleotidase: KPHS_15290; 5'/3'-nucleotidase: KPHS_41810; 5'-nucleotidase / UDP-sugar diphosphatase: KPHS_12090.
- Xanthosine <=> Xanthine. Xanthosine + Orthophosphate <=> Xanthine + alpha-D-Ribose 1-phosphate (R02297, EC 2.4.2.1). Catalysed by purine-nucleoside phosphorylase: KPHS_06930; purine/pyrimidine-nucleoside phosphorylase: KPHS_10730.
- ATP => AMP. ATP + H2O <=> AMP + Diphosphate (R00087, EC 3.6.1.9). Catalysed by nucleoside triphosphate diphosphatase: KPHS_42020.
- ATP => dATP. ATP + Formate <=> dATP + CO2 + H2O (R11634, EC 1.1.98.6). Catalysed by ribonucleoside-triphosphate reductase (formate): KPHS_04910.
- GTP => GMP. GTP + H2O <=> GMP + Diphosphate (R00426, EC 3.6.1.9). Catalysed by nucleoside triphosphate diphosphatase: KPHS_42020.
- GTP => dGTP. GTP + Formate <=> dGTP + CO2 + H2O (R11633, EC 1.1.98.6). Catalysed by ribonucleoside-triphosphate reductase (formate): KPHS_04910.
- UTP => UMP. UTP + H2O <=> UMP + Diphosphate (R00662, EC 3.6.1.9, 3.6.1.-). Catalysed by nucleoside triphosphate diphosphatase: KPHS_42020; nucleoside triphosphate pyrophosphatase: KPHS_47870; UTP pyrophosphatase: KPHS_46470.
- UTP => dUTP. UTP + Formate <=> dUTP + CO2 + H2O (R11635, EC 1.1.98.6). Catalysed by ribonucleoside-triphosphate reductase (formate): KPHS_04910.
- CTP => CMP. CTP + H2O <=> CMP + Diphosphate (R00515, EC 3.6.1.65, 3.6.1.9, 3.6.1.-). Catalysed by nucleoside triphosphate diphosphatase: KPHS_42020; nucleoside triphosphate pyrophosphatase: KPHS_47870; (d)CTP diphosphatase: KPHS_21070.
- CTP => dCTP. CTP + Formate <=> dCTP + CO2 + H2O (R11636, EC 1.1.98.6). Catalysed by ribonucleoside-triphosphate reductase (formate): KPHS_04910.
- Guanosine <=> GMP. ATP + Guanosine <=> ADP + GMP (R01228, EC 2.7.1.73). Catalysed by inosine kinase: KPHS_12040.
- XTP => Xanthosine 5'-phosphate. XTP + H2O <=> Xanthosine 5'-phosphate + Diphosphate (R02720, EC 3.6.1.66). Catalysed by XTP/dITP diphosphohydrolase: KPHS_44580.
- dIDP <=> dITP. ATP + dIDP <=> ADP + dITP (R03530, EC 2.7.4.6). Catalysed by nucleoside-diphosphate kinase: KPHS_39200.
- dITP => 2'-Deoxyinosine 5'-phosphate. dITP + H2O <=> 2'-Deoxyinosine 5'-phosphate + Diphosphate (R03531, EC 3.6.1.66). Catalysed by XTP/dITP diphosphohydrolase: KPHS_44580.
- 2'-Deoxyinosine 5'-phosphate => Deoxyinosine. 2'-Deoxyinosine 5'-phosphate + H2O <=> Deoxyinosine + Orthophosphate (R12958, EC 3.1.3.5, 3.1.3.89). Catalysed by 5'-nucleotidase: KPHS_15290; 5'/3'-nucleotidase: KPHS_41810; 5'-deoxynucleotidase: KPHS_37490; 5'-nucleotidase / UDP-sugar diphosphatase: KPHS_12090.
- Deoxyinosine <=> Hypoxanthine. Deoxyinosine + Orthophosphate <=> Hypoxanthine + 2-Deoxy-D-ribose 1-phosphate (R02748, EC 2.4.2.1). Catalysed by purine-nucleoside phosphorylase: KPHS_06930.
- XTP => XDP. XTP + H2O <=> XDP + Orthophosphate (R12589, EC 3.6.1.73). Catalysed by inosine/xanthosine triphosphatase: KPHS_07020.
- ITP => IDP. ITP + H2O <=> IDP + Orthophosphate (R00719, EC 3.6.1.73). Catalysed by inosine/xanthosine triphosphatase: KPHS_07020.
- IDP <=> ITP. ATP + IDP <=> ADP + ITP (R00722, EC 2.7.4.6). Catalysed by nucleoside-diphosphate kinase: KPHS_39200.
- dAMP <=> dADP. ATP + dAMP <=> ADP + dADP (R01547, EC 2.7.4.3). Catalysed by adenylate kinase: KPHS_12020.
- dAMP => Deoxyadenosine. dAMP + H2O <=> Deoxyadenosine + Orthophosphate (R02088, EC 3.1.3.5, 3.1.3.89). Catalysed by 5'-nucleotidase: KPHS_15290; 5'/3'-nucleotidase: KPHS_41810; 5'-deoxynucleotidase: KPHS_37490; 5'-nucleotidase / UDP-sugar diphosphatase: KPHS_12090.
- Deoxyadenosine => Deoxyinosine. Deoxyadenosine + H2O <=> Deoxyinosine + Ammonia (R02556, EC 3.5.4.4). Catalysed by adenosine deaminase: KPHS_29370.
- Deoxyadenosine <=> Adenine. Deoxyadenosine + Orthophosphate <=> Adenine + 2-Deoxy-D-ribose 1-phosphate (R02557, EC 2.4.2.1). Catalysed by purine-nucleoside phosphorylase: KPHS_06930.

Modules complete in this genome
- Adenine ribonucleotide biosynthesis, IMP => ADP,ATP (M00049)
- Guanine ribonucleotide biosynthesis, IMP => GDP,GTP (M00050)
- Pyrimidine ribonucleotide biosynthesis, UMP => UDP/UTP,CDP/CTP (M00052)
- Deoxyribonucleotide biosynthesis, ADP/GDP/CDP/UDP => dATP/dGTP/dCTP/dUTP (M00053)
- Pyrimidine deoxyribonucleotide biosynthesis, UDP => dTTP (M00938)
